Shigella boydii CDC 3083-94_GCF_000020185.1.seed (wupeng1998/PEAR): Terpenoid backbone biosynthesis
Organism: Shigella boydii
12 reactions and 8 genes.
The model file names no subsystems; reactions are grouped by the subsystem or pathway that their identifiers have in BiGG, VMH, KEGG or MetaCyc, so a group may be only a fragment of its pathway.

- NADP + 2-C-methyl-D-erythritol4-phosphate <-> NADPH + H+ + 1-deoxy-D-xylulose5-phosphate in the cytosol. 1-Deoxy-D-xylulose-5-phosphate isomeroreductase (EC 1.1.1.267), encoded by WP_000811923.1.
- CTP + 2-C-methyl-D-erythritol4-phosphate -> PPi + 4--cytidine5-diphospho-2-C-methyl-D-erythritol in the cytosol. CTP: 2-C-Methyl-D-erythritol 4-phosphate cytidylyltransferase (EC 2.7.7.60), encoded by WP_000246138.1.
- ATP + 4--cytidine5-diphospho-2-C-methyl-D-erythritol -> ADP + H+ + 2-phospho-4--cytidine5-diphospho-2-C-methyl-D-erythritol in the cytosol. ATP:4-(Cytidine 5'-diphospho)-2-C-methyl-D-erythritol 2-phosphotransferase (EC 2.7.1.148), encoded by WP_001260333.1.
- 2-phospho-4--cytidine5-diphospho-2-C-methyl-D-erythritol <-> CMP + 2-C-methyl-D-erythritol2-4-cyclodiphosphate in the cytosol. 2-Phospho-4-(cytidine 5'-diphospho)-2-C-methyl-D-erythritol CMP-lyase (cyclizing) (EC 4.6.1.12), encoded by WP_001219242.1.
- 2 H+ + 2-C-methyl-D-erythritol2-4-cyclodiphosphate + 2 Reducedferredoxin -> H2O + 1-Hydroxy-2-methyl-2-butenyl 4-diphosphate + 2 Oxidizedferredoxin in the cytosol. (E)-4-hydroxy-3-methylbut-2-en-1-yl-diphosphate:oxidized ferredoxinoxidoreductase (hydrating) (EC 1.17.7.1), no gene assigned.
- NADH + H+ + 1-Hydroxy-2-methyl-2-butenyl 4-diphosphate -> H2O + NAD + DMAPP in the cytosol. 1-hydroxy-2-methyl-2-(E)-butenyl 4-diphosphate reductase (dmpp) (EC 1.17.1.2), encoded by WP_001166395.1.
- Isopentenyldiphosphate <-> DMAPP in the cytosol. Isopentenyl-diphosphate delta3-delta2-isomerase (EC 5.3.3.2), encoded by WP_001192786.1.
- Isopentenyldiphosphate + DMAPP -> PPi + H+ + Geranyldiphosphate in the cytosol. Dimethylallyl-diphosphate:isopentenyl-diphosphate (EC 2.5.1.1), encoded by WP_000347217.1.
- Isopentenyldiphosphate + Geranyldiphosphate -> PPi + H+ + Farnesyldiphosphate in the cytosol. Geranyl-diphosphate:isopentenyl-diphosphate geranyltrans-transferase (EC 2.5.1.10), encoded by WP_000347217.1.
- 5 Isopentenyldiphosphate + Farnesyldiphosphate -> 5 PPi + 5 H+ + Farnesylfarnesylgeraniol in the cytosol. (2E,6E)-farnesyl-diphosphate:isopentenyl-diphosphate farnesyltranstransferase (adding 5 isopentenyl units) (EC 2.5.1.90), encoded by WP_001047335.1.
- NADPH + H+ + 1-Hydroxy-2-methyl-2-butenyl 4-diphosphate -> H2O + NADP + Isopentenyldiphosphate in the cytosol. isopentenyl-diphosphate:NAD(P)+ oxidoreductase (EC 1.17.1.2), encoded by WP_001166395.1.
- 7 Isopentenyldiphosphate + trans,trans,cis-Geranylgeranyl diphosphate -> 7 PPi + 7 H+ + Bactoprenyl diphosphate in the cytosol. (2E,6E)-farnesyl-diphosphate:isopentenyl-diphosphate cistransferase (adding 8 isopentenyl units) (EC 2.5.1.31), no gene assigned.